gapfilled_cpd00048_c0 (C-CoMP-STC/GEM-mit1002): Terpenoid backbone biosynthesis
Organism: an organism or community that the file does not name
9 reactions and 9 genes.
The model file names no subsystems; reactions are grouped by the subsystem or pathway that their identifiers have in BiGG, VMH, KEGG or MetaCyc, so a group may be only a fragment of its pathway.

- NADP + 2-C-methyl-D-erythritol4-phosphate ⇌ NADPH + H+ + 1-deoxy-D-xylulose5-phosphate in the cytosol. 1-Deoxy-D-xylulose-5-phosphate isomeroreductase (EC 1.1.1.267), encoded by 984.
- 2 NADPH + 2 H+ + HMG-CoA → 2 NADP + CoA + Mevalonic acid in the cytosol. (R)-Mevalonate:NADP+ oxidoreductase (CoA acylating) (EC 1.1.1.34), encoded by 3531 or 776.
- NADH + H+ + 1-Hydroxy-2-methyl-2-butenyl 4-diphosphate → H2O + NAD + DMAPP in the cytosol. 1-hydroxy-2-methyl-2-(E)-butenyl 4-diphosphate reductase (dmpp) (EC 1.17.1.2), encoded by 2649.
- CTP + 2-C-methyl-D-erythritol4-phosphate → PPi + 4--cytidine5-diphospho-2-C-methyl-D-erythritol in the cytosol. CTP: 2-C-Methyl-D-erythritol 4-phosphate cytidylyltransferase (EC 2.7.7.60), encoded by 611.
- ATP + 4--cytidine5-diphospho-2-C-methyl-D-erythritol → ADP + H+ + 2-phospho-4--cytidine5-diphospho-2-C-methyl-D-erythritol in the cytosol. ATP:4-(Cytidine 5'-diphospho)-2-C-methyl-D-erythritol 2-phosphotransferase (EC 2.7.1.148), encoded by 1449.
- 2-phospho-4--cytidine5-diphospho-2-C-methyl-D-erythritol ⇌ CMP + 2-C-methyl-D-erythritol2-4-cyclodiphosphate in the cytosol. 2-Phospho-4-(cytidine 5'-diphospho)-2-C-methyl-D-erythritol CMP-lyase (cyclizing) (EC 4.6.1.12), encoded by 610.
- NADPH + H+ + 1-Hydroxy-2-methyl-2-butenyl 4-diphosphate → H2O + NADP + Isopentenyldiphosphate in the cytosol. isopentenyl-diphosphate:NAD(P)+ oxidoreductase (EC 1.17.1.2), encoded by 2649.
- Isopentenyldiphosphate + Geranyldiphosphate → PPi + H+ + Farnesyldiphosphate in the cytosol. Geranyl-diphosphate:isopentenyl-diphosphate geranyltrans-transferase (EC 2.5.1.10), encoded by 2602.
- 5 Isopentenyldiphosphate + Farnesyldiphosphate → 5 PPi + 5 H+ + Farnesylfarnesylgeraniol in the cytosol. (2E,6E)-farnesyl-diphosphate:isopentenyl-diphosphate farnesyltranstransferase (adding 5 isopentenyl units) (EC 2.5.1.90), encoded by 559.